Pathway: Nucleotide metabolism - Sphingobium yanoikuyae
KEGG pathway sya01232
Organism: Sphingobium yanoikuyae (Prokaryotes > Bacteria > Alphaproteobacteria > Sphingobium)
Derived from the reference map by orthology, which does not show that the pathway is active here.
Class: Pathway map

Deoxyribonucleotide biosynthesis, ADP/GDP/CDP/UDP => dATP/dGTP/dCTP/dUTP (module M00053, complete in this genome):
1) ADP => dADP. dADP + Thioredoxin disulfide + H2O <=> Thioredoxin + ADP (R02017, EC 1.17.4.1). Catalysed by ribonucleoside-diphosphate reductase alpha chain: A6768_24170; ribonucleoside-diphosphate reductase beta chain: A6768_24180.
2) dADP <=> dATP. ATP + dADP <=> ADP + dATP (R01137, EC 2.7.4.6). Catalysed by nucleoside-diphosphate kinase: A6768_01085.
3) New starting compound: GDP => dGDP. dGDP + Thioredoxin disulfide + H2O <=> GDP + Thioredoxin (R02019, EC 1.17.4.1). Catalysed by ribonucleoside-diphosphate reductase alpha chain: A6768_24170; ribonucleoside-diphosphate reductase beta chain: A6768_24180.
4) dGDP <=> dGTP. ATP + dGDP <=> ADP + dGTP (R01857, EC 2.7.4.6). Catalysed by nucleoside-diphosphate kinase: A6768_01085.
5) New starting compound: CDP => dCDP. dCDP + Thioredoxin disulfide + H2O <=> Thioredoxin + CDP (R02024, EC 1.17.4.1). Catalysed by ribonucleoside-diphosphate reductase alpha chain: A6768_24170; ribonucleoside-diphosphate reductase beta chain: A6768_24180.
6) dCDP <=> dCTP. ATP + dCDP <=> ADP + dCTP (R02326, EC 2.7.4.6). Catalysed by nucleoside-diphosphate kinase: A6768_01085.
7) New starting compound: UDP <=> dUDP. dUDP + Thioredoxin disulfide + H2O <=> Thioredoxin + UDP (R02018, EC 1.17.4.1). Catalysed by ribonucleoside-diphosphate reductase alpha chain: A6768_24170; ribonucleoside-diphosphate reductase beta chain: A6768_24180.
8) dUDP <=> dUTP. ATP + dUDP <=> ADP + dUTP (R02331, EC 2.7.4.6). Catalysed by nucleoside-diphosphate kinase: A6768_01085.

Pyrimidine deoxyribonucleotide biosynthesis, UDP => dTTP (module M00938, complete in this genome):
1) UDP <=> dUDP. Reaction R02018 (A6768_24170, A6768_24180), as in step 7 of module M00053.
2) dUDP <=> dUTP. Reaction R02331 (A6768_01085), as in step 8 of module M00053.
3) dUTP => dUMP. dUTP + H2O <=> dUMP + Diphosphate (R02100, EC 3.6.1.23). Catalysed by dUTP diphosphatase: A6768_25730.
4) dUMP => dTMP. dUMP + 5,10-Methylenetetrahydrofolate <=> Dihydrofolate + dTMP (R02101, EC 2.1.1.45). Catalysed by thymidylate synthase: thyA (A6768_03580).
5) dTMP => dTDP. ATP + dTMP <=> ADP + dTDP (R02094, EC 2.7.4.9). Catalysed by dTMP kinase: tmk (A6768_07155).
6) dTDP <=> dTTP. ATP + dTDP <=> ADP + dTTP (R02093, EC 2.7.4.6). Catalysed by nucleoside-diphosphate kinase: A6768_01085.

Guanine ribonucleotide biosynthesis, IMP => GDP,GTP (module M00050, complete in this genome):
1) IMP => Xanthosine 5'-phosphate. IMP + NAD+ + H2O <=> Xanthosine 5'-phosphate + NADH + H+ (R01130, EC 1.1.1.205). Catalysed by IMP dehydrogenase: A6768_15280.
2) Xanthosine 5'-phosphate => GMP. ATP + Xanthosine 5'-phosphate + Ammonia <=> AMP + Diphosphate + GMP (R01230, EC 6.3.5.2). Catalysed by GMP synthase (glutamine-hydrolysing): A6768_14180, A6768_23900. Alternatively: ATP + Xanthosine 5'-phosphate + L-Glutamine + H2O <=> AMP + Diphosphate + GMP + L-Glutamate (R01231, EC 6.3.5.2). Catalysed by GMP synthase (glutamine-hydrolysing): A6768_14180, A6768_23900.
3) GMP <=> GDP. ATP + GMP <=> ADP + GDP (R00332, EC 2.7.4.8). Catalysed by guanylate kinase: A6768_18070.
4) GDP <=> GTP. ATP + GDP <=> ADP + GTP (R00330, EC 2.7.4.6). Catalysed by nucleoside-diphosphate kinase: A6768_01085.

Pyrimidine ribonucleotide biosynthesis, UMP => UDP/UTP,CDP/CTP (module M00052, complete in this genome):
1) UMP <=> UDP. ATP + UMP <=> ADP + UDP (R00158, EC 2.7.4.22). Catalysed by uridylate kinase: A6768_02545.
2) UDP <=> UTP. ATP + UDP <=> ADP + UTP (R00156, EC 2.7.4.6). Catalysed by nucleoside-diphosphate kinase: A6768_01085.
3) UTP => CTP. ATP + UTP + Ammonia <=> ADP + Orthophosphate + CTP (R00571, EC 6.3.4.2). Catalysed by CTP synthase: A6768_02850. Alternatively: ATP + UTP + L-Glutamine + H2O <=> ADP + Orthophosphate + CTP + L-Glutamate (R00573, EC 6.3.4.2). Catalysed by CTP synthase: A6768_02850.
4) CTP <=> CDP. ATP + CDP <=> ADP + CTP (R00570, EC 2.7.4.6). Catalysed by nucleoside-diphosphate kinase: A6768_01085.

Adenine ribonucleotide degradation, AMP => Urate (module M00958, complete in this genome):
1) AMP => IMP. Reaction R00181. No gene is listed for this step.
2) IMP => Inosine. IMP + H2O <=> Inosine + Orthophosphate (R01126, EC 3.1.3.5). Catalysed by 5'/3'-nucleotidase: A6768_03325.
3) From the substrate of step 1: AMP => Adenosine. AMP + H2O <=> Adenosine + Orthophosphate (R00183, EC 3.1.3.5). Catalysed by 5'/3'-nucleotidase: A6768_03325.
4) Adenosine => Inosine. Adenosine + H2O <=> Inosine + Ammonia (R01560, EC 3.5.4.4). Catalysed by purine-nucleoside/S-methyl-5'-thioadenosine phosphorylase / adenosine deaminase: A6768_20105.
5) Inosine <=> Hypoxanthine. Inosine + Orthophosphate <=> Hypoxanthine + alpha-D-Ribose 1-phosphate (R01863, EC 2.4.2.1). Catalysed by purine-nucleoside/S-methyl-5'-thioadenosine phosphorylase / adenosine deaminase: A6768_20105.
6) Hypoxanthine => Xanthine. Hypoxanthine + NAD+ + H2O <=> Xanthine + NADH + H+ (R01768, EC 1.17.1.4). Catalysed by xanthine dehydrogenase YagR molybdenum-binding subunit: A6768_10865, A6768_23250; xanthine dehydrogenase YagS FAD-binding subunit: A6768_10870, A6768_23255; xanthine dehydrogenase YagT iron-sulfur-binding subunit: A6768_10875, A6768_23260.
7) Xanthine => Urate. Xanthine + NAD+ + H2O <=> Urate + NADH + H+ (R02103, EC 1.17.1.4). Catalysed by xanthine dehydrogenase YagR molybdenum-binding subunit: A6768_10865, A6768_23250; xanthine dehydrogenase YagS FAD-binding subunit: A6768_10870, A6768_23255; xanthine dehydrogenase YagT iron-sulfur-binding subunit: A6768_10875, A6768_23260.

Adenine ribonucleotide biosynthesis, IMP => ADP,ATP (module M00049, complete in this genome):
1) IMP => N6-(1,2-Dicarboxyethyl)-AMP. GTP + IMP + L-Aspartate <=> GDP + Orthophosphate + N6-(1,2-Dicarboxyethyl)-AMP (R01135, EC 6.3.4.4). Catalysed by adenylosuccinate synthase: A6768_23550.
2) N6-(1,2-Dicarboxyethyl)-AMP => AMP. N6-(1,2-Dicarboxyethyl)-AMP <=> Fumarate + AMP (R01083, EC 4.3.2.2). Catalysed by adenylosuccinate lyase: A6768_03445.
3) AMP <=> ADP. ATP + AMP <=> 2 ADP (R00127, EC 2.7.4.3). Catalysed by adenylate kinase: A6768_18715.
4) ADP <=> ATP. ATP + NDP <=> ADP + Nucleoside triphosphate (R00331, EC 2.7.4.6). Catalysed by nucleoside-diphosphate kinase: A6768_01085.

Guanine ribonucleotide degradation, GMP => Urate (module M00959, partly present):
1) GMP => Guanosine. GMP + H2O <=> Guanosine + Orthophosphate (R01227, EC 3.1.3.5). Catalysed by 5'/3'-nucleotidase: A6768_03325.
2) Guanosine <=> Guanine. Guanosine + Orthophosphate <=> Guanine + alpha-D-Ribose 1-phosphate (R02147, EC 2.4.2.1). Catalysed by purine-nucleoside/S-methyl-5'-thioadenosine phosphorylase / adenosine deaminase: A6768_20105.
3) Guanine => Xanthine. Reaction R01676. No gene is listed for this step.
4) Xanthine => Urate. Reaction R02103 (A6768_10865, A6768_23250, A6768_10870, A6768_23255, A6768_10875, A6768_23260), as in step 7 of module M00958.

Further reactions:
- AMP => Adenine. AMP + H2O <=> Adenine + D-Ribose 5-phosphate (R00182, EC 3.2.2.4). Catalysed by AMP nucleosidase: A6768_08700.
- Adenine <=> AMP. AMP + Diphosphate <=> Adenine + 5-Phospho-alpha-D-ribose 1-diphosphate (R00190, EC 2.4.2.7). Catalysed by adenine phosphoribosyltransferase: A6768_15960.
- Adenine => Hypoxanthine. Adenine + H2O <=> Hypoxanthine + Ammonia (R01244, EC 3.5.4.2). Catalysed by adenine deaminase: A6768_04375.
- dGTP => Deoxyguanosine. dGTP + H2O <=> Deoxyguanosine + Triphosphate (R01856, EC 3.1.5.1). Catalysed by dGTPase: A6768_11535, A6768_14980.
- dGMP => Deoxyguanosine. dGMP + H2O <=> Deoxyguanosine + Orthophosphate (R01968, EC 3.1.3.5). Catalysed by 5'/3'-nucleotidase: A6768_03325.
- dGMP <=> dGDP. ATP + dGMP <=> ADP + dGDP (R02090, EC 2.7.4.8). Catalysed by guanylate kinase: A6768_18070.
- UMP => Uridine. UMP + H2O <=> Uridine + Orthophosphate (R00963, EC 3.1.3.5). Catalysed by 5'/3'-nucleotidase: A6768_03325.
- CMP => Cytidine. CMP + H2O <=> Cytidine + Orthophosphate (R00511, EC 3.1.3.5). Catalysed by 5'/3'-nucleotidase: A6768_03325.
- CMP <=> CDP. ATP + CMP <=> ADP + CDP (R00512, EC 2.7.4.25). Catalysed by CMP/dCMP kinase: A6768_13630.
- Cytidine => Uridine. Cytidine + H2O <=> Uridine + Ammonia (R01878, EC 3.5.4.5). Catalysed by cytidine deaminase: A6768_05460.
- dUMP => dUDP. ATP + dUMP <=> ADP + dUDP (R02098, EC 2.7.4.9). Catalysed by dTMP kinase: tmk.
- dUMP => Deoxyuridine. dUMP + H2O <=> Deoxyuridine + Orthophosphate (R02102, EC 3.1.3.5). Catalysed by 5'/3'-nucleotidase: A6768_03325.
- Deoxyuridine => dUMP. ATP + Deoxyuridine <=> ADP + dUMP (R02099, EC 2.7.1.21). Catalysed by thymidine kinase: A6768_02940.
- dCMP => Deoxycytidine. dCMP + H2O <=> Deoxycytidine + Orthophosphate (R01664, EC 3.1.3.5). Catalysed by 5'/3'-nucleotidase: A6768_03325.
- dCMP <=> dCDP. ATP + dCMP <=> ADP + dCDP (R01665, EC 2.7.4.25). Catalysed by CMP/dCMP kinase: A6768_13630.
- Deoxycytidine => Deoxyuridine. Deoxycytidine + H2O <=> Deoxyuridine + Ammonia (R02485, EC 3.5.4.5). Catalysed by cytidine deaminase: A6768_05460.
- dCTP => dUTP. dCTP + H2O <=> dUTP + Ammonia (R02325, EC 3.5.4.13). Catalysed by dCTP deaminase: A6768_05455.
- dTMP => Thymidine. dTMP + H2O <=> Thymidine + Orthophosphate (R01569, EC 3.1.3.5). Catalysed by 5'/3'-nucleotidase: A6768_03325.
- Thymidine => dTMP. ATP + Thymidine <=> ADP + dTMP (R01567, EC 2.7.1.21). Catalysed by thymidine kinase: A6768_02940.
- dTTP => dTMP. dTTP + H2O <=> dTMP + Diphosphate (R11323, EC 3.6.1.9, 3.6.1.-). Catalysed by nucleoside triphosphate diphosphatase: A6768_06835; nucleoside triphosphate pyrophosphatase: maf (A6768_19060), A6768_21245.
- Adenosine <=> Adenine. Adenosine + Orthophosphate <=> Adenine + alpha-D-Ribose 1-phosphate (R01561, EC 2.4.2.1). Catalysed by purine-nucleoside/S-methyl-5'-thioadenosine phosphorylase / adenosine deaminase: A6768_20105.
- Xanthosine 5'-phosphate => Xanthosine. Xanthosine 5'-phosphate + H2O <=> Xanthosine + Orthophosphate (R02719, EC 3.1.3.5). Catalysed by 5'/3'-nucleotidase: A6768_03325.
- ATP => AMP. ATP + H2O <=> AMP + Diphosphate (R00087, EC 3.6.1.9). Catalysed by nucleoside triphosphate diphosphatase: A6768_06835.
- GTP => GMP. GTP + H2O <=> GMP + Diphosphate (R00426, EC 3.6.1.9). Catalysed by nucleoside triphosphate diphosphatase: A6768_06835.
- UTP => UMP. UTP + H2O <=> UMP + Diphosphate (R00662, EC 3.6.1.9, 3.6.1.-). Catalysed by nucleoside triphosphate diphosphatase: A6768_06835; nucleoside triphosphate pyrophosphatase: maf, A6768_21245.
- CTP => CMP. CTP + H2O <=> CMP + Diphosphate (R00515, EC 3.6.1.9, 3.6.1.-). Catalysed by nucleoside triphosphate diphosphatase: A6768_06835; nucleoside triphosphate pyrophosphatase: maf, A6768_21245.
- XTP => Xanthosine 5'-phosphate. XTP + H2O <=> Xanthosine 5'-phosphate + Diphosphate (R02720, EC 3.6.1.66). Catalysed by XTP/dITP diphosphohydrolase: rdgB (A6768_01630).
- dIDP <=> dITP. ATP + dIDP <=> ADP + dITP (R03530, EC 2.7.4.6). Catalysed by nucleoside-diphosphate kinase: A6768_01085.
- dITP => 2'-Deoxyinosine 5'-phosphate. dITP + H2O <=> 2'-Deoxyinosine 5'-phosphate + Diphosphate (R03531, EC 3.6.1.66). Catalysed by XTP/dITP diphosphohydrolase: rdgB.
- 2'-Deoxyinosine 5'-phosphate => Deoxyinosine. 2'-Deoxyinosine 5'-phosphate + H2O <=> Deoxyinosine + Orthophosphate (R12958, EC 3.1.3.5). Catalysed by 5'/3'-nucleotidase: A6768_03325.
- IDP <=> ITP. ATP + IDP <=> ADP + ITP (R00722, EC 2.7.4.6). Catalysed by nucleoside-diphosphate kinase: A6768_01085.
- dAMP <=> dADP. ATP + dAMP <=> ADP + dADP (R01547, EC 2.7.4.3). Catalysed by adenylate kinase: A6768_18715.
- dAMP => Deoxyadenosine. dAMP + H2O <=> Deoxyadenosine + Orthophosphate (R02088, EC 3.1.3.5). Catalysed by 5'/3'-nucleotidase: A6768_03325.

Modules complete in this genome:
- Adenine ribonucleotide biosynthesis, IMP => ADP,ATP (M00049)
- Guanine ribonucleotide biosynthesis, IMP => GDP,GTP (M00050)
- Pyrimidine ribonucleotide biosynthesis, UMP => UDP/UTP,CDP/CTP (M00052)
- Deoxyribonucleotide biosynthesis, ADP/GDP/CDP/UDP => dATP/dGTP/dCTP/dUTP (M00053)
- Pyrimidine deoxyribonucleotide biosynthesis, UDP => dTTP (M00938)
- Adenine ribonucleotide degradation, AMP => Urate (M00958)
